One subsystem of Result_M_barkeri_iMG746 (ankueken/SCC), a genome-scale metabolic model of an organism or community that the file does not name: 9 reactions and 6 genes.

1. agmatinase, EC 3.5.3.11
   Agmatine + H2O -> Putrescine + Urea  (cytosol)
   Genes: Mbar_A0694

2. pyrroline 5 carboxylate reductase, EC 1.5.1.2, 1.5.99.8
   1-Pyrroline-5-carboxylate + 2 H + Nicotinamide-adenine-dinucleotide-reduced -> Nicotinamide-adenine-dinucleotide + L-Proline  (cytosol)
   Genes: Mbar_A0480

3. L-Proline 5 carboxylate reductase NADP
   1-Pyrroline-5-carboxylate + 2 H + Nicotinamide-adenine-dinucleotide-phosphate-reduced -> Nicotinamide-adenine-dinucleotide-phosphate + L-Proline  (cytosol)
   Genes: Mbar_A0480

4. arginine deiminase, EC 3.5.3.6
   L-Arginine + H2O -> L-Citrulline + Ammonium  (cytosol)
   Genes: Mbar_A1693

5. arginine deiminase, EC 3.5.3.6
   L-Citrulline + Ammonium -> L-Arginine + H2O  (cytosol)
   Genes: Mbar_A1693

6. ornithine carbamoyltransferase, EC 2.1.3.3
   L-Citrulline + H + Phosphate -> Carbamoyl-phosphate + Ornithine  (cytosol)
   Genes: Mbar_A3512

7. ornithine carbamoyltransferase, EC 2.1.3.3
   Carbamoyl-phosphate + Ornithine -> L-Citrulline + H + Phosphate  (cytosol)
   Genes: Mbar_A3512

8. ornithine cyclodeaminase, EC 4.3.1.12
   Ornithine -> Ammonium + L-Proline  (cytosol)
   Genes: Mbar_A3192

9. Ornithine Decarboxylase, EC 4.1.1.17
   H + Ornithine -> CO2 + Putrescine  (cytosol)
   Genes: Mbar_A2177

Subsystem: Arginine and Proline Metabolism